MetaCyc:polyisoprenoid biosynthesis in an organism or community that the file does not name
Subsystem of Model Exported from COBRA Toolbox (emilpaulitz/PCM), a genome-scale metabolic model of an organism or community that the file does not name. It holds 6 reactions and 7 genes.

1. (2E,6E)-farnesyl diphosphate synthase (FPPS_h_EXP_1), EC 2.5.1.10
   [PR0101] Isopentenyl_diphosphate + Geranyl_diphosphate + 18.2324 prot_G00814 -> Diphosphate, Pyrophosphate + [PR010301] trans_trans-Farnesyl_diphosphate  (chloroplast)
   Genes: ATN13_3G23660

2. (2E,6E)-farnesyl diphosphate synthase (FPPS_h_EXP_2), EC 2.5.1.10
   [PR0101] Isopentenyl_diphosphate + Geranyl_diphosphate + 18.3294 prot_G00825 -> Diphosphate, Pyrophosphate + [PR010301] trans_trans-Farnesyl_diphosphate  (chloroplast)
   Genes: ATN13_3G23680

3. (2E,6E)-farnesyl diphosphate synthase (FPPS_h_EXP_3), EC 2.5.1.10
   [PR0101] Isopentenyl_diphosphate + Geranyl_diphosphate + 18.0505 prot_G00885 -> Diphosphate, Pyrophosphate + [PR010301] trans_trans-Farnesyl_diphosphate  (chloroplast)
   Genes: ATN13_3G38330

4. (2E,6E)-farnesyl diphosphate synthase (FPPS_h_EXP_4), EC 2.5.1.10
   [PR0101] Isopentenyl_diphosphate + Geranyl_diphosphate + 18.4019 prot_G00721 -> Diphosphate, Pyrophosphate + [PR010301] trans_trans-Farnesyl_diphosphate  (chloroplast)
   Genes: ATN13_3G39090

5. (2E,6E)-farnesyl diphosphate synthase (FPPS_h_EXP_5), EC 2.5.1.10
   [PR0101] Isopentenyl_diphosphate + Geranyl_diphosphate + 17.5748 prot_G00419 + 16.606 prot_G01063 -> Diphosphate, Pyrophosphate + [PR010301] trans_trans-Farnesyl_diphosphate  (chloroplast)
   Genes: ATN13_2G18650 and ATN13_4G45600

6. (2E,6E)-farnesyl diphosphate synthase (FPPS_h_EXP_6), EC 2.5.1.10
   [PR0101] Isopentenyl_diphosphate + Geranyl_diphosphate + 18.9711 prot_G00966 + 16.606 prot_G01063 -> Diphosphate, Pyrophosphate + [PR010301] trans_trans-Farnesyl_diphosphate  (chloroplast)
   Genes: ATN13_4G43990 and ATN13_4G45600